map00280 in Lactiplantibacillus plantarum WCFS1
Subsystem of LPL_AU1 (Devlin-Moyer/macaw), a genome-scale metabolic model of Lactiplantibacillus plantarum WCFS1. It holds 4 reactions and 2 genes.

- CoA + H+ + Hydroxymethylglutaryl CoA C27H39N7O20P3S ⇌ Acetoacetyl-CoA + Acetyl-CoA + H2O in the cytosol. Hydroxymethylglutaryl CoA synthase (EC 2.3.3.10), encoded by lp_2067.
- 2-Oxoglutarate + L-Valine ⇌ L-Glutamate + 3-Methyl-2-oxobutanoate in the cytosol. Valine transaminase (EC 2.6.1.42, 2.6.1.6), encoded by lp_2390.
- 2-Oxoglutarate + L-Isoleucine ⇌ L-Glutamate + (S)-3-Methyl-2-oxopentanoate in the cytosol. Isoleucine transaminase (EC 2.6.1.42), encoded by lp_2390.
- 2-Oxoglutarate + L-Leucine ⇌ 4-Methyl-2-oxopentanoate + L-Glutamate in the cytosol. Leucine transaminase (EC 2.6.1.42, 2.6.1.6, 2.6.1.67), encoded by lp_2390.

Genes: lp_2067, lp_2390